Lactobacillus reuteri strain 111b (Tjmoutinho/Lactobacillus): Reactions with no subsystem (part 1 of 2)
Organism: Limosilactobacillus reuteri
279 reactions and 202 genes.

- 24 UDP-glucose + Palmitoyllipoteichoic acid (n=24), linked, unsubstituted ⇌ 24 UDP + Palmitoyllipoteichoic acid (n=24), linked, glucose substituted in the cytosol. palmitoyl-lipoteichoic acid synthesis (n=24), linked, glucose substituted (EC 2.4.1.52), encoded by 1598_._333_._peg_._1495.
- CoA + Myristoyl-ACP ⇌ Myristoyl-CoA + ACP in the cytosol. [Acyl-carrier-protein] acetyltransferase, encoded by 1598_._333_._peg_._1168.
- CoA + H+ + Octodecanoyl-ACP ⇌ strcoa + ACP in the cytosol. stearyl-ACP:[acyl-carrier-protein] transferase (EC 2.3.1.3), encoded by 1598_._333_._peg_._1168.
- CoA + 2 H+ + 13-methyl-tetra-decanoyl-ACP ⇌ fa3coa + ACP in the cytosol. 13-methyl-tetra-decanoyl-ACP:[acyl-carrier-protein] transferase (EC 2.3.1.0), encoded by 1598_._333_._peg_._1168.
- 2-Methylbutyryl-CoA + ACP ⇌ CoA + H+ + 2-methylbutyryl-ACP in the cytosol. 2-methylbutanoyl-CoA:[acyl-carrier-protein] transferase (EC 2.3.1.0), encoded by 1598_._333_._peg_._1168.
- Malonyl-acyl-carrierprotein- + 2-methylbutyryl-ACP → CO2 + ACP + 4-methyl-3-oxo-hexanoyl-ACP in the cytosol. 4-methyl-3-oxo-hexanoyl-ACP:malonyl-[acyl-carrier-protein] C-acyltransferase (decarboxylating) (EC 2.3.1.0), encoded by (1598_._333_._peg_._1170 or 1598_._333_._peg_._1171) and 1598_._333_._peg_._1166.
- Isobutyryl-CoA + ACP ⇌ CoA + H+ + isobutyryl-ACP in the cytosol. 2-methylpropionyl-CoA:[acyl-carrier-protein] transferase (EC 2.3.1.0), encoded by 1598_._333_._peg_._1168.
- Malonyl-acyl-carrierprotein- + isobutyryl-ACP → CO2 + ACP + 4-methyl-3-oxo-pentanoyl-ACP in the cytosol. 2-methylpropionyl-ACP:malonyl-[acyl-carrier-protein] C-acyltransferase (decarboxylating) (EC 2.3.1.0), encoded by (1598_._333_._peg_._1170 or 1598_._333_._peg_._1171) and 1598_._333_._peg_._1166.
- CoA + 2 H+ + 14-methyl-hexa-decanoyl-ACP ⇌ fa12coa + ACP in the cytosol. 14-methyl-hexa-decanoyl-ACP:[acyl-carrier-protein] transferase (EC 2.3.1.0), encoded by 1598_._333_._peg_._1168.
- fa12coa + 1-anteisoheptadecanoyl-sn-glycerol 3-phosphate → CoA + H+ + 1,2-dianteisoheptadecanoyl-sn-glycerol 3-phosphate in the cytosol. anteisoheptadecanoyl-1-acylglycerol-3-phosphate O-acyltransferase (EC 2.3.1.51), no gene assigned.
- ATP + 1,2-Dianteisoheptadecanoyl-sn-glycerol ⇌ ADP + 1,2-dianteisoheptadecanoyl-sn-glycerol 3-phosphate in the cytosol. anteisoheptadecanoyl-Diacylglycerol kinase (EC 2.7.1.107), encoded by 1598_._333_._peg_._635.
- CTP + 1,2-dianteisoheptadecanoyl-sn-glycerol 3-phosphate ⇌ PPi + H+ + CDP-1,2-dianteisoheptadecanoylglycerol in the cytosol. anteisoheptadecanoyl-phosphatidate cytidylyltransferase (EC 2.7.7.41), encoded by 1598_._333_._peg_._866.
- Glycerol-3-phosphate + CDP-1,2-dianteisoheptadecanoylglycerol ⇌ CMP + Dianteisoheptadecanoylphosphatidylglycerophosphate in the cytosol. anteisoheptadecanoyl-CDPdiacylglycerol:sn-glycerol-3-phosphate 3-phosphatidyltransferase (EC 2.7.8.5), encoded by 1598_._333_._peg_._1992.
- H2O + Dianteisoheptadecanoylphosphatidylglycerophosphate → Phosphate + H+ + Dianteisoheptadecanoylphosphatidylglycerol in the cytosol. anteisoheptadecanoyl-Phosphatidylglycerophosphate phosphohydrolase (EC 3.1.3.27), no gene assigned.
- 2 Dianteisoheptadecanoylphosphatidylglycerol → Glycerol + Anteisoheptadecanoylcardiolipin (B. subtilis) in the cytosol. anteisoheptadecanoyl-cardiolipin synthase, no gene assigned.
- H2O + Glycerophosphoglycerol ⇌ H+ + Glycerol-3-phosphate + Glycerol in the cytosol. Glycerophosphodiester phosphodiesterase (Glycerophosphoglycerol) (EC 3.1.4.46), encoded by 1598_._333_._peg_._525.
- Glycerol-3-phosphate + CDP-1,2-diisopentadecanoylglycerol ⇌ CMP + Diisopentadecanoylphosphatidylglycerophosphate in the cytosol. isopentadecanoyl-CDPdiacylglycerol:sn-glycerol-3-phosphate 3-phosphatidyltransferase (EC 2.7.8.5), encoded by 1598_._333_._peg_._1992.
- Glycerol-3-phosphate + CDP-1,2-dianteisopentadecanoylglycerol ⇌ CMP + Dianteisopentadecanoylphosphatidylglycerophosphate in the cytosol. anteisopentadecanoyl-CDPdiacylglycerol:sn-glycerol-3-phosphate 3-phosphatidyltransferase (EC 2.7.8.5), encoded by 1598_._333_._peg_._1992.
- Glycerol-3-phosphate + CDP-1,2-dihexadecanoylglycerol ⇌ CMP + Phosphatidylglycerophosphate dihexadecanoyl in the cytosol. Phosphatidylglycerol synthase (n-C16:0) (EC 2.7.8.5), encoded by 1598_._333_._peg_._1992.
- Glycerol-3-phosphate + CDP-1,2-dioctadec-11-enoylglycerol ⇌ CMP + Phosphatidylglycerophosphate dioctadec-11-enoyl in the cytosol. Phosphatidylglycerol synthase (n-C18:1) (EC 2.7.8.5), encoded by 1598_._333_._peg_._1992.
- Glycerol-3-phosphate + CDP-1,2-diisohexadecanoylglycerol ⇌ CMP + Diisohexadecanoylphosphatidylglycerophosphate in the cytosol. isohexadecanoyl-CDPdiacylglycerol:sn-glycerol-3-phosphate 3-phosphatidyltransferase (EC 2.7.8.5), encoded by 1598_._333_._peg_._1992.
- Glycerol-3-phosphate + CDP-1,2-dioctadecanoylglycerol ⇌ CMP + Phosphatidylglycerophosphate dioctadecanoyl in the cytosol. Phosphatidylglycerol synthase (n-C18:0) (EC 2.7.8.5), encoded by 1598_._333_._peg_._1992.
- Glycerol-3-phosphate + CDP-1,2-ditetradec-7-enoylglycerol ⇌ CMP + Phosphatidylglycerophosphate ditetradec-7-enoyl in the cytosol. Phosphatidylglycerol synthase (n-C14:1) (EC 2.7.8.5), encoded by 1598_._333_._peg_._1992.
- Glycerol-3-phosphate + CDP-1,2-ditetradecanoylglycerol ⇌ CMP + Phosphatidylglycerophosphate ditetradecanoyl in the cytosol. Phosphatidylglycerol synthase (n-C14:0) (EC 2.7.8.5), encoded by 1598_._333_._peg_._1992.
- Glycerol-3-phosphate + CDP-1,2-diisoheptadecanoylglycerol ⇌ CMP + Diisoheptadecanoylphosphatidylglycerophosphate in the cytosol. isoheptadecanoyl-CDPdiacylglycerol:sn-glycerol-3-phosphate 3-phosphatidyltransferase (EC 2.7.8.5), encoded by 1598_._333_._peg_._1992.
- H2O + Diisoheptadecanoylphosphatidylglycerophosphate → Phosphate + H+ + Diisoheptadecanoylphosphatidylglycerol in the cytosol. isoheptadecanoyl-Phosphatidylglycerophosphate phosphohydrolase (EC 3.1.3.27), no gene assigned.
- 2 Diisoheptadecanoylphosphatidylglycerol → Glycerol + Isoheptadecanoylcardiolipin (B. subtilis) in the cytosol. isoheptadecanoyl-cardiolipin synthase, no gene assigned.
- 41.2914 ATP + 0.00793966 NAD + 0.00793966 NADP + 0.00793966 CoA + 0.00793966 FAD + 0.00793966 Pyridoxal phosphate + 0.00793966 S-Adenosyl-L-methionine + 0.261005 L-Glutamate + 0.00793966 Heme + 0.00793966 Mn2+ + 0.409331 Glycine + 0.00793966 Zn2+ + 0.267561 L-Alanine + 0.0424026 GTP + 0.323695 L-Lysine + 0.148326 L-Aspartate + 0.00793966 GSH + 0.00793966 Sulfate + 0.193398 L-Arginine + 0.0261242 CTP + 0.261005 L-Glutamine + 0.216753 L-Serine + 0.00793966 TPP + 0.00793966 Cu2+ + 0.113498 L-Methionine + 0.0282247 UTP + 0.00793966 Ca2+ + 0.0544956 L-Tryptophan + 0.176189 L-Phenylalanine + 41.257 H+ + 0.11104 L-Tyrosine + 0.056954 L-Cysteine + 0.00793966 Tetrahydrofolate + 0.00793966 Cl- + 0.34746 L-Leucine + 0.016591 dATP + 0.00793966 Putrescine + 0.0819482 L-Histidine + 0.161028 L-Proline + 0.148326 L-Asparagine + 0.00793966 Co2+ + 0.307716 L-Valine + 0.186842 L-Threonine + 0.00793966 Calomide + 0.00793966 10-Formyltetrahydrofolate + 0.00793966 K+ + 0.00793966 Riboflavin + 0.0102857 dGTP + 0.00793966 Mg + 0.00793966 Spermidine + 0.270429 L-Isoleucine + 0.00793966 5-Methyltetrahydrofolate + 0.0102857 dCTP + 0.016591 TTP + 0.00793966 Siroheme + 0.00180606 Bactoprenyl diphosphate + 0.00793966 Fe2+ + 0.00793966 fe3 + 0.00180606 tcam + 0.00793966 ACP + 0.00793966 2-Demethylmenaquinone 8 + 0.00793966 Menaquinone 8 + 0.00858713 phosphatidylethanolamine dioctadecanoyl + 0.00858713 Phosphatidylglycerol dioctadecanoyl + 0.00793966 Ubiquinone-8 + 0.00180606 Peptidoglycan polymer (n subunits) + 0.00180606 glycerol teichoic acid (n=45), linked, unsubstituted + 0.00180606 glycerol teichoic acid (n=45), linked, D-ala substituted + 0.00180606 glycerol teichoic acid (n=45), linked, glucose substituted + 0.00858713 Diisoheptadecanoylphosphatidylethanolamine + 0.00858713 Dianteisoheptadecanoylphosphatidylethanolamine + 0.00858713 Diisoheptadecanoylphosphatidylglycerol + 0.00858713 Dianteisoheptadecanoylphosphatidylglycerol + 0.00180606 Stearoyllipoteichoic acid (n=24), linked, unsubstituted + 0.00180606 Isoheptadecanoyllipoteichoic acid (n=24), linked, unsubstituted + 0.00180606 Anteisoheptadecanoyllipoteichoic acid (n=24), linked, unsubstituted + 0.00180606 Stearoyllipoteichoic acid (n=24), linked, glucose substituted + 0.00180606 Isoheptadecanoyllipoteichoic acid (n=24), linked, glucose substituted + 0.00180606 Anteisoheptadecanoyllipoteichoic acid (n=24), linked, glucose substituted + 0.00180606 Stearoyllipoteichoic acid (n=24), linked, N-acetyl-D-glucosamine + 0.00180606 Isoheptadecanoyllipoteichoic acid (n=24), linked, N-acetyl-D-glucosamine + 0.00180606 Anteisoheptadecanoyllipoteichoic acid (n=24), linked, N-acetyl-D-glucosamine + 0.00180606 Stearoyllipoteichoic acid (n=24), linked, D-alanine substituted + 0.00180606 Isoheptadecanoyllipoteichoic acid (n=24), linked, D-alanine substituted + 0.00180606 Anteisoheptadecanoyllipoteichoic acid (n=24), linked, D-alanine substituted + 0.00858713 Stearoylcardiolipin (B. subtilis) + 0.00858713 Isoheptadecanoylcardiolipin (B. subtilis) + 0.00858713 Anteisoheptadecanoylcardiolipin (B. subtilis) + Protein biosynthesis + DNA replication + RNA transcription → 45.354 H2O + 41.257 ADP + 41.2491 Phosphate + 0.1849 PPi + 0.00793966 Dimethylbenzimidazole + 0.00793966 Cobinamide + Biomass + 0.00793966 apo-ACP + 0.00722423 Peptidoglycan polymer (n-1 subunits) in the cytosol. GramPositiveBiomass auto biomass, no gene assigned.
- Undecaprenyl-diphospho-N-acetylmuramoyl--N-acetylglucosamine-L-ala-D-glu-meso-2-6-diaminopimeloyl-D-ala-D-ala + Peptidoglycan polymer (n-1 subunits) ⇌ Bactoprenyl diphosphate + Peptidoglycan polymer (n subunits) in the cytosol. Peptidoglycan subunit synthesis, encoded by 1598_._333_._peg_._1805 or 1598_._333_._peg_._660.
- Prenol-45n teichoic acid + Peptidoglycan polymer (n-1 subunits) → H+ + Undecaprenylphosphate + glycerol teichoic acid (n=45), linked, unsubstituted in the cytosol. Teichoic acid (unsubstituted) export (EC 3.6.3.40), no gene assigned.
- Prenol-45n teichoic acid-alanine substituted + Peptidoglycan polymer (n-1 subunits) → H+ + Undecaprenylphosphate + glycerol teichoic acid (n=45), linked, D-ala substituted in the cytosol. Teichoic acid (D-alanine substituted) export (EC 3.6.3.40), no gene assigned.
- Prenol-45n teichoic acid-glucose substituted + Peptidoglycan polymer (n-1 subunits) → H+ + Undecaprenylphosphate + glycerol teichoic acid (n=45), linked, glucose substituted in the cytosol. Teichoic acid (glucose substituted) export (EC 3.6.3.40), no gene assigned.
- Glycerol-3-phosphate + CDP-1,2-diisotetradecanoylglycerol ⇌ CMP + Diisotetradecanoylphosphatidylglycerophosphate in the cytosol. isotetradecanoyl-CDPdiacylglycerol:sn-glycerol-3-phosphate 3-phosphatidyltransferase (EC 2.7.8.5), encoded by 1598_._333_._peg_._1992.
- Glycerol-3-phosphate + CDP-1,2-didodecanoylglycerol ⇌ CMP + Phosphatidylglycerophosphate didodecanoyl in the cytosol. Phosphatidylglycerol synthase (n-C12:0) (EC 2.7.8.5), encoded by 1598_._333_._peg_._1992.
- Glycerol-3-phosphate + CDP-1,2-dihexadec-9-enoylglycerol ⇌ CMP + Phosphatidylglycerophosphate dihexadec-9-enoyl in the cytosol. Phosphatidylglycerol synthase (n-C16:1) (EC 2.7.8.5), encoded by 1598_._333_._peg_._1992.
- 2 H+ + Glycerol-3-phosphate + ocdca → H2O + 2-octadecanoyl-sn-glycerol 3-phosphate in the cytosol. Lysophospholipase L2 (2-acylglycerophosphotidate, n-C18:0) (EC 3.1.1.5), no gene assigned.
- H+ + ocdca + 2-octadecanoyl-sn-glycerol 3-phosphate → H2O + 1,2-dioctadecanoyl-sn-glycerol 3-phosphate in the cytosol. Phospholipase A1 (phosphatidate, n-C18:0) (periplasm) (EC 3.1.1.32), no gene assigned.
- CTP + 1,2-dioctadecanoyl-sn-glycerol 3-phosphate ⇌ PPi + H+ + CDP-1,2-dioctadecanoylglycerol in the cytosol. CDP-diacylglycerol synthetase (n-C18:0) (EC 2.7.7.41), encoded by 1598_._333_._peg_._866.
- ATP + 1,2-Diacyl-sn-glycerol dioctadecanoyl ⇌ ADP + 1,2-dioctadecanoyl-sn-glycerol 3-phosphate in the cytosol. diacylglycerol kinase (n-C18:0) (EC 2.7.1.107), encoded by 1598_._333_._peg_._635.
- Glycerol-3-phosphate + fa12coa → CoA + 1-anteisoheptadecanoyl-sn-glycerol 3-phosphate in the cytosol. anteisoheptadecanoyl-glycerol-3-phosphate O-acyltransferase (EC 2.3.1.15), no gene assigned.
- Glycerol-3-phosphate + fa11coa → CoA + 1-isoheptadecanoyl-sn-glycerol 3-phosphate in the cytosol. isoheptadecanoyl-glycerol-3-phosphate O-acyltransferase (EC 2.3.1.15), no gene assigned.
- fa11coa + 1-isoheptadecanoyl-sn-glycerol 3-phosphate → CoA + H+ + 1,2-diisoheptadecanoyl-sn-glycerol 3-phosphate in the cytosol. isoheptadecanoyl-1-acylglycerol-3-phosphate O-acyltransferase (EC 2.3.1.51), no gene assigned.
- ATP + 1,2-Diisoheptadecanoyl-sn-glycerol ⇌ ADP + 1,2-diisoheptadecanoyl-sn-glycerol 3-phosphate in the cytosol. isoheptadecanoyl-Diacylglycerol kinase (EC 2.7.1.107), encoded by 1598_._333_._peg_._635.
- CTP + 1,2-diisoheptadecanoyl-sn-glycerol 3-phosphate ⇌ PPi + H+ + CDP-1,2-diisoheptadecanoylglycerol in the cytosol. isoheptadecanoyl-phosphatidate cytidylyltransferase (EC 2.7.7.41), encoded by 1598_._333_._peg_._866.
- L-Serine + CDP-1,2-diisoheptadecanoylglycerol → CMP + 2 H+ + Diisoheptadecanoylphosphatidylserine in the cytosol. isoheptadecanoyl-CDPdiacylglycerol-serine O-phosphatidyltransferase (EC 2.7.8.8), no gene assigned.
- 2 H+ + Diisoheptadecanoylphosphatidylserine → CO2 + Diisoheptadecanoylphosphatidylethanolamine in the cytosol. isoheptadecanoyl-phosphatidylserine decarboxylase (EC 4.1.1.65), no gene assigned.
- L-Serine + CDP-1,2-dianteisoheptadecanoylglycerol → CMP + 2 H+ + Dianteisoheptadecanoylphosphatidylserine in the cytosol. anteisoheptadecanoyl-CDPdiacylglycerol-serine O-phosphatidyltransferase (EC 2.7.8.8), no gene assigned.
- 2 H+ + Dianteisoheptadecanoylphosphatidylserine → CO2 + Dianteisoheptadecanoylphosphatidylethanolamine in the cytosol. anteisoheptadecanoyl-phosphatidylserine decarboxylase (EC 4.1.1.65), no gene assigned.
- CoA + 2 H+ + 12-methyl-tetra-decanoyl-ACP ⇌ fa4coa + ACP in the cytosol. 12-methyl-tetra-decanoyl-ACP:[acyl-carrier-protein] transferase (EC 2.3.1.0), encoded by 1598_._333_._peg_._1168.
- CoA + 2 H+ + 12-methyl-tridecanoyl-ACP ⇌ fa1coa + ACP in the cytosol. 12-methyl-tridecanoyl-ACP:[acyl-carrier-protein] transferase (EC 2.3.1.0), encoded by 1598_._333_._peg_._1168.
- CoA + 2 H+ + 15-methyl-hexa-decanoyl-ACP ⇌ fa11coa + ACP in the cytosol. 15-methyl-hexa-decanoyl-ACP:[acyl-carrier-protein] transferase (EC 2.3.1.0), encoded by 1598_._333_._peg_._1168.
- CoA + 2 H+ + 14-methyl-pentadecanoyl-ACP ⇌ fa6coa + ACP in the cytosol. 14-methyl-pentadecanoyl-ACP:[acyl-carrier-protein] transferase (EC 2.3.1.0), encoded by 1598_._333_._peg_._1168.
- Isovaleryl-CoA + ACP ⇌ CoA + H+ + isovaleryl-ACP in the cytosol. 3-methylbutanoyl-CoA:[acyl-carrier-protein] transferase (EC 2.3.1.0), encoded by 1598_._333_._peg_._1168.
- Malonyl-acyl-carrierprotein- + isovaleryl-ACP → CO2 + ACP + 5-methyl-3-oxo-hexanoyl-ACP in the cytosol. 3-methylbutanoyl-ACP:malonyl-[acyl-carrier-protein] C-acyltransferase (decarboxylating) (EC 2.3.1.0), encoded by (1598_._333_._peg_._1170 or 1598_._333_._peg_._1171) and 1598_._333_._peg_._1166.
- NADPH + H+ + 5-methyl-3-oxo-hexanoyl-ACP → NADP + 5-methyl-3-hydroxy-hexanoyl-ACP in the cytosol. 5-methyl-3-oxo-hexanoyl-ACP:NADP+ oxidoreductase (EC 1.1.1.0), no gene assigned.
- 5-methyl-3-hydroxy-hexanoyl-ACP → H2O + 5-methyl-trans-hex-2-enoyl-ACP in the cytosol. 5-methyl-3-hydroxy-hexanoyl-ACP hydro-lyase (EC 4.2.1.0), no gene assigned.
- NADH + H+ + 5-methyl-trans-hex-2-enoyl-ACP → NAD + 5-methyl-hexanoyl-ACP in the cytosol. 5-methyl-trans-hex-2-enoyl-ACP:NAD+ oxidoreductase (A-specific) (EC 1.3.1.0), encoded by 1598_._333_._peg_._1158 or 1598_._333_._peg_._1159.
- Malonyl-acyl-carrierprotein- + 5-methyl-hexanoyl-ACP → CO2 + ACP + 7-methyl-3-oxo-octanoyl-ACP in the cytosol. 5-methyl-hexanoyl-ACP:malonyl-[acyl-carrier-protein] C-acyltransferase (decarboxylating) (EC 2.3.1.0), encoded by (1598_._333_._peg_._1170 or 1598_._333_._peg_._1171) and 1598_._333_._peg_._1166.
- NADPH + H+ + 7-methyl-3-oxo-octanoyl-ACP → NADP + 7-methyl-3-hydroxy-octanoyl-ACP in the cytosol. 7-methyl-3-oxo-octanoyl-ACP:NADP+ oxidoreductase (EC 1.1.1.0), no gene assigned.
- 7-methyl-3-hydroxy-octanoyl-ACP → H2O + 7-methyl-trans-oct-2-enoyl-ACP in the cytosol. 7-methyl-3-hydroxy-octanoyl-ACP hydro-lyase (EC 4.2.1.0), no gene assigned.
- NADH + H+ + 7-methyl-trans-oct-2-enoyl-ACP → NAD + 7-methyl-octanoyl-ACP in the cytosol. 7-methyl-trans-oct-2-enoyl-ACP:NAD+ oxidoreductase (A-specific) (EC 1.3.1.0), encoded by 1598_._333_._peg_._1158 or 1598_._333_._peg_._1159.
- Malonyl-acyl-carrierprotein- + 7-methyl-octanoyl-ACP → CO2 + ACP + 9-methyl-3-oxo-decanoyl-ACP in the cytosol. 7-methyl-octanoyl-ACP:malonyl-[acyl-carrier-protein] C-acyltransferase (decarboxylating) (EC 2.3.1.0), encoded by (1598_._333_._peg_._1170 or 1598_._333_._peg_._1171) and 1598_._333_._peg_._1166.
- NADPH + H+ + 9-methyl-3-oxo-decanoyl-ACP → NADP + 9-methyl-3-hydroxy-decanoyl-ACP in the cytosol. 9-methyl-3-oxo-decanoyl-ACP:NADP+ oxidoreductase (EC 1.1.1.0), no gene assigned.
- 9-methyl-3-hydroxy-decanoyl-ACP → H2O + 9-methyl-trans-dec-2-enoyl-ACP in the cytosol. 9-methyl-3-hydroxy-decanoyl-ACP hydro-lyase (EC 4.2.1.0), no gene assigned.
- NADH + H+ + 9-methyl-trans-dec-2-enoyl-ACP → NAD + 9-methyl-decanoyl-ACP in the cytosol. 9-methyl-trans-dec-2-enoyl-ACP:NAD+ oxidoreductase (A-specific) (EC 1.3.1.0), encoded by 1598_._333_._peg_._1158 or 1598_._333_._peg_._1159.
- Malonyl-acyl-carrierprotein- + 9-methyl-decanoyl-ACP → CO2 + ACP + 11-methyl-3-oxo-dodecanoyl-ACP in the cytosol. 9-methyl-decanoyl-ACP:malonyl-[acyl-carrier-protein] C-acyltransferase (decarboxylating) (EC 2.3.1.0), encoded by (1598_._333_._peg_._1170 or 1598_._333_._peg_._1171) and 1598_._333_._peg_._1166.
- NADPH + H+ + 11-methyl-3-oxo-dodecanoyl-ACP → NADP + 11-methyl-3-hydroxy-dodecanoyl-ACP in the cytosol. 11-methyl-3-oxo-dodecanoyl-ACP:NADP+ oxidoreductase (EC 1.1.1.0), no gene assigned.
- 11-methyl-3-hydroxy-dodecanoyl-ACP → H2O + 11-methyl-trans-dodec-2-enoyl-ACP in the cytosol. 11-methyl-3-hydroxy-dodecanoyl-ACP hydro-lyase (EC 4.2.1.0), no gene assigned.
- NADH + H+ + 11-methyl-trans-dodec-2-enoyl-ACP → NAD + 11-methyl-dodecanoyl-ACP in the cytosol. 11-methyl-trans-dodec-2-enoyl-ACP:NAD+ oxidoreductase (A-specific) (EC 1.3.1.0), encoded by 1598_._333_._peg_._1158 or 1598_._333_._peg_._1159.
- Malonyl-acyl-carrierprotein- + 11-methyl-dodecanoyl-ACP → CO2 + ACP + 13-methyl-3-oxo-tetra-decanoyl-ACP in the cytosol. 11-methyl-dodecanoyl-ACP:malonyl-[acyl-carrier-protein] C-acyltransferase (decarboxylating) (EC 2.3.1.0), encoded by (1598_._333_._peg_._1170 or 1598_._333_._peg_._1171) and 1598_._333_._peg_._1166.
- NADPH + H+ + 13-methyl-3-oxo-tetra-decanoyl-ACP → NADP + 13-methyl-3-hydroxy-tetra-decanoyl-ACP in the cytosol. 13-methyl-3-oxo-tetra-decanoyl-ACP:NADP+ oxidoreductase (EC 1.1.1.0), no gene assigned.
- 13-methyl-3-hydroxy-tetra-decanoyl-ACP → H2O + 13-methyl-trans-tetra-dec-2-enoyl-ACP in the cytosol. 13-methyl-3-hydroxy-tetra-decanoyl-ACP hydro-lyase (EC 4.2.1.0), no gene assigned.
- NADH + H+ + 13-methyl-trans-tetra-dec-2-enoyl-ACP → NAD + 13-methyl-tetra-decanoyl-ACP in the cytosol. 13-methyl-trans-tetra-dec-2-enoyl-ACP:NAD+ oxidoreductase (A-specific) (EC 1.3.1.0), encoded by 1598_._333_._peg_._1158 or 1598_._333_._peg_._1159.
- Malonyl-acyl-carrierprotein- + 13-methyl-tetra-decanoyl-ACP → CO2 + ACP + 15-methyl-3-oxo-hexa-decanoyl-ACP in the cytosol. 13-methyl-tetra-decanoyl-ACP:malonyl-[acyl-carrier-protein] C-acyltransferase (decarboxylating) (EC 2.3.1.0), encoded by (1598_._333_._peg_._1170 or 1598_._333_._peg_._1171) and 1598_._333_._peg_._1166.
- NADPH + H+ + 15-methyl-3-oxo-hexa-decanoyl-ACP → NADP + 15-methyl-3-hydroxy-hexa-decanoyl-ACP in the cytosol. 15-methyl-3-oxo-hexa-decanoyl-ACP:NADP+ oxidoreductase (EC 1.1.1.0), no gene assigned.
- 15-methyl-3-hydroxy-hexa-decanoyl-ACP → H2O + 15-methyl-trans-hexa-dec-2-enoyl-ACP in the cytosol. 15-methyl-3-hydroxy-hexa-decanoyl-ACP hydro-lyase (EC 4.2.1.0), no gene assigned.
- NADH + H+ + 15-methyl-trans-hexa-dec-2-enoyl-ACP → NAD + 15-methyl-hexa-decanoyl-ACP in the cytosol. 15-methyl-trans-hexa-dec-2-enoyl-ACP:NAD+ oxidoreductase (A-specific) (EC 1.3.1.0), encoded by 1598_._333_._peg_._1158 or 1598_._333_._peg_._1159.
- NADPH + H+ + 4-methyl-3-oxo-hexanoyl-ACP → NADP + 4-methyl-3-hydroxy-hexanoyl-ACP in the cytosol. 4-methyl-3-oxo-hexanoyl-ACP:NADP+ oxidoreductase (EC 1.1.1.0), no gene assigned.
- 4-methyl-3-hydroxy-hexanoyl-ACP → H2O + 4-methyl-trans-hex-2-enoyl-ACP in the cytosol. 4-methyl-3-hydroxy-hexanoyl-ACP hydro-lyase (EC 4.2.1.0), no gene assigned.
- NADH + H+ + 4-methyl-trans-hex-2-enoyl-ACP → NAD + 4-methyl-hexanoyl-ACP in the cytosol. 4-methyl-trans-hex-2-enoyl-ACP:NAD+ oxidoreductase (A-specific) (EC 1.3.1.0), encoded by 1598_._333_._peg_._1158 or 1598_._333_._peg_._1159.
- Malonyl-acyl-carrierprotein- + 4-methyl-hexanoyl-ACP → CO2 + ACP + 6-methyl-3-oxo-octanoyl-ACP in the cytosol. 4-methyl-hexanoyl-ACP:malonyl-[acyl-carrier-protein] C-acyltransferase (decarboxylating) (EC 2.3.1.0), encoded by (1598_._333_._peg_._1170 or 1598_._333_._peg_._1171) and 1598_._333_._peg_._1166.
- NADPH + H+ + 6-methyl-3-oxo-octanoyl-ACP → NADP + 6-methyl-3-hydroxy-octanoyl-ACP in the cytosol. 6-methyl-3-oxo-octanoyl-ACP:NADP+ oxidoreductase (EC 1.1.1.0), no gene assigned.
- 6-methyl-3-hydroxy-octanoyl-ACP → H2O + 6-methyl-trans-oct-2-enoyl-ACP in the cytosol. 6-methyl-3-hydroxy-octanoyl-ACP hydro-lyase (EC 4.2.1.0), no gene assigned.
- NADH + H+ + 6-methyl-trans-oct-2-enoyl-ACP → NAD + 6-methyl-octanoyl-ACP in the cytosol. 6-methyl-trans-oct-2-enoyl-ACP:NAD+ oxidoreductase (A-specific) (EC 1.3.1.0), encoded by 1598_._333_._peg_._1158 or 1598_._333_._peg_._1159.
- Malonyl-acyl-carrierprotein- + 6-methyl-octanoyl-ACP → CO2 + ACP + 8-methyl-3-oxo-decanoyl-ACP in the cytosol. 6-methyl-octanoyl-ACP:malonyl-[acyl-carrier-protein] C-acyltransferase (decarboxylating) (EC 2.3.1.0), encoded by (1598_._333_._peg_._1170 or 1598_._333_._peg_._1171) and 1598_._333_._peg_._1166.
- NADPH + H+ + 8-methyl-3-oxo-decanoyl-ACP → NADP + 8-methyl-3-hydroxy-decanoyl-ACP in the cytosol. 8-methyl-3-oxo-decanoyl-ACP:NADP+ oxidoreductase (EC 1.1.1.0), no gene assigned.
- 8-methyl-3-hydroxy-decanoyl-ACP → H2O + 8-methyl-trans-dec-2-enoyl-ACP in the cytosol. 8-methyl-3-hydroxy-decanoyl-ACP hydro-lyase (EC 4.2.1.0), no gene assigned.
- NADH + H+ + 8-methyl-trans-dec-2-enoyl-ACP → NAD + 8-methyl-decanoyl-ACP in the cytosol. 8-methyl-trans-dec-2-enoyl-ACP:NAD+ oxidoreductase (A-specific) (EC 1.3.1.0), encoded by 1598_._333_._peg_._1158 or 1598_._333_._peg_._1159.
- Malonyl-acyl-carrierprotein- + 8-methyl-decanoyl-ACP → CO2 + ACP + 10-methyl-3-oxo-dodecanoyl-ACP in the cytosol. 8-methyl-decanoyl-ACP:malonyl-[acyl-carrier-protein] C-acyltransferase (decarboxylating) (EC 2.3.1.0), encoded by (1598_._333_._peg_._1170 or 1598_._333_._peg_._1171) and 1598_._333_._peg_._1166.
- NADPH + H+ + 10-methyl-3-oxo-dodecanoyl-ACP → NADP + 10-methyl-3-hydroxy-dodecanoyl-ACP in the cytosol. 10-methyl-3-oxo-dodecanoyl-ACP:NADP+ oxidoreductase (EC 1.1.1.0), no gene assigned.
- 10-methyl-3-hydroxy-dodecanoyl-ACP → H2O + 10-methyl-trans-dodec-2-enoyl-ACP in the cytosol. 10-methyl-3-hydroxy-dodecanoyl-ACP hydro-lyase (EC 4.2.1.0), no gene assigned.
- NADH + H+ + 10-methyl-trans-dodec-2-enoyl-ACP → NAD + 10-methyl-dodecanoyl-ACP in the cytosol. 10-methyl-trans-dodec-2-enoyl-ACP:NAD+ oxidoreductase (A-specific) (EC 1.3.1.0), encoded by 1598_._333_._peg_._1158 or 1598_._333_._peg_._1159.
- Malonyl-acyl-carrierprotein- + 10-methyl-dodecanoyl-ACP → CO2 + ACP + 12-methyl-3-oxo-tetra-decanoyl-ACP in the cytosol. 10-methyl-dodecanoyl-ACP:malonyl-[acyl-carrier-protein] C-acyltransferase (decarboxylating) (EC 2.3.1.0), encoded by (1598_._333_._peg_._1170 or 1598_._333_._peg_._1171) and 1598_._333_._peg_._1166.
- NADPH + H+ + 12-methyl-3-oxo-tetra-decanoyl-ACP → NADP + 12-methyl-3-hydroxy-tetra-decanoyl-ACP in the cytosol. 12-methyl-3-oxo-tetra-decanoyl-ACP:NADP+ oxidoreductase (EC 1.1.1.0), no gene assigned.
- 12-methyl-3-hydroxy-tetra-decanoyl-ACP → H2O + 12-methyl-trans-tetra-dec-2-enoyl-ACP in the cytosol. 12-methyl-3-hydroxy-tetra-decanoyl-ACP hydro-lyase (EC 4.2.1.0), no gene assigned.
- NADH + H+ + 12-methyl-trans-tetra-dec-2-enoyl-ACP → NAD + 12-methyl-tetra-decanoyl-ACP in the cytosol. 12-methyl-trans-tetra-dec-2-enoyl-ACP:NAD+ oxidoreductase (A-specific) (EC 1.3.1.0), encoded by 1598_._333_._peg_._1158 or 1598_._333_._peg_._1159.
- Malonyl-acyl-carrierprotein- + 12-methyl-tetra-decanoyl-ACP → CO2 + ACP + 14-methyl-3-oxo-hexa-decanoyl-ACP in the cytosol. 12-methyl-tetra-decanoyl-ACP:malonyl-[acyl-carrier-protein] C-acyltransferase (decarboxylating) (EC 2.3.1.0), encoded by (1598_._333_._peg_._1170 or 1598_._333_._peg_._1171) and 1598_._333_._peg_._1166.
- NADPH + H+ + 14-methyl-3-oxo-hexa-decanoyl-ACP → NADP + 14-methyl-3-hydroxy-hexa-decanoyl-ACP in the cytosol. 14-methyl-3-oxo-hexa-decanoyl-ACP:NADP+ oxidoreductase (EC 1.1.1.0), no gene assigned.
- 14-methyl-3-hydroxy-hexa-decanoyl-ACP → H2O + 14-methyl-trans-hexa-dec-2-enoyl-ACP in the cytosol. 14-methyl-3-hydroxy-hexa-decanoyl-ACP hydro-lyase (EC 4.2.1.0), no gene assigned.
- NADH + H+ + 14-methyl-trans-hexa-dec-2-enoyl-ACP → NAD + 14-methyl-hexa-decanoyl-ACP in the cytosol. 14-methyl-trans-hexa-dec-2-enoyl-ACP:NAD+ oxidoreductase (A-specific) (EC 1.3.1.0), encoded by 1598_._333_._peg_._1158 or 1598_._333_._peg_._1159.
- → DNA replication in the cytosol. DNA replication, encoded by (1598_._333_._peg_._1358 or 1598_._333_._peg_._212) and 1598_._333_._peg_._1360 and 1598_._333_._peg_._1361 and 1598_._333_._peg_._1364 and 1598_._333_._peg_._1365 and 1598_._333_._peg_._1658 and 1598_._333_._peg_._1673 and 1598_._333_._peg_._189 and 1598_._333_._peg_._194 and 1598_._333_._peg_._195 and 1598_._333_._peg_._299 and 1598_._333_._peg_._313 and 1598_._333_._peg_._316 and 1598_._333_._peg_._317 and 1598_._333_._peg_._447 and 1598_._333_._peg_._453 and 1598_._333_._peg_._686 and 1598_._333_._peg_._828 and 1598_._333_._peg_._957.
- H2O + gly-asp-L ⇌ Glycine + L-Aspartate in the cytosol. aminopeptidase (EC 3.4.13.18), encoded by 1598_._333_._peg_._18 or 1598_._333_._peg_._1643.
- H2O + Gly-Phe ⇌ Glycine + L-Phenylalanine in the cytosol. Gly-Phe aminopeptidase (EC 3.4.11.2), encoded by 1598_._333_._peg_._18 or 1598_._333_._peg_._1643.
- H2O + L-alanylglycine ⇌ Glycine + L-Alanine in the cytosol. aminopeptidase (EC 3.4.13.18), encoded by 1598_._333_._peg_._18 or 1598_._333_._peg_._1643.
- H2O + Gly-Tyr ⇌ Glycine + L-Tyrosine in the cytosol. Gly-Try aminopeptidase (EC 3.4.11.2), encoded by 1598_._333_._peg_._18 or 1598_._333_._peg_._1643.
- H2O + Gly-Gln ⇌ Glycine + L-Glutamine in the cytosol. aminopeptidase (EC 3.4.13.18), encoded by 1598_._333_._peg_._18 or 1598_._333_._peg_._1643.
- H2O + Gly-Cys ⇌ Glycine + L-Cysteine in the cytosol. Gly-Cys aminopeptidase (EC 3.4.11.2), encoded by 1598_._333_._peg_._18 or 1598_._333_._peg_._1643.
- H2O + gly-glu-L ⇌ L-Glutamate + Glycine in the cytosol. methionyl aminopeptidase, encoded by 1598_._333_._peg_._18 or 1598_._333_._peg_._1643.
- ATP + L-Glutamate + 10-Formyltetrahydrofolate → ADP + Phosphate + H+ + 10-Formyl-THF-L-glutamate in the cytosol. 10-Formyltetrahydrofolate:L-glutamate ligase (ADP-forming) (EC 6.3.2.12, 6.3.2.17), encoded by (1598_._333_._peg_._1981 or 1598_._333_._peg_._367) and (1598_._333_._peg_._1981 or 1598_._333_._peg_._367).
- H2O + ala-L-glu-L ⇌ L-Glutamate + L-Alanine in the cytosol. methionyl aminopeptidase, encoded by 1598_._333_._peg_._18 or 1598_._333_._peg_._1643.
- 2-Oxoglutarate + 4-Hydroxy-L-glutamate ⇌ L-Glutamate + 4-Hydroxy-2-oxoglutarate in the cytosol. 4-Hydroxy-L-glutamate:2-oxoglutarate aminotransferase (EC 2.6.1.23), encoded by 1598_._333_._peg_._17 or 1598_._333_._peg_._802.
- ATP + L-Glutamate + H+ ⇌ ADP + L-Glutamyl 1-phosphate in the cytosol. ATP:L-glutamate 1-phosphotransferase (EC 2.7.2.13), encoded by 1598_._333_._peg_._1866.
- H2O + ala-L-Thr-L ⇌ L-Alanine + L-Threonine in the cytosol. methionyl aminopeptidase, encoded by 1598_._333_._peg_._18 or 1598_._333_._peg_._1643.
- H2O + Ala-Gln ⇌ L-Alanine + L-Glutamine in the cytosol. aminopeptidase (EC 3.4.13.18), encoded by 1598_._333_._peg_._18 or 1598_._333_._peg_._1643.
- H2O + ala-L-asp-L ⇌ L-Alanine + L-Aspartate in the cytosol. aminopeptidase (EC 3.4.13.18), encoded by 1598_._333_._peg_._18 or 1598_._333_._peg_._1643.
- H2O + Ala-His ⇌ L-Alanine + L-Histidine in the cytosol. aminopeptidase (EC 3.4.13.18), encoded by 1598_._333_._peg_._18 or 1598_._333_._peg_._1643.
- H2O + H+ + met-L-ala-L ⇌ L-Alanine + L-Methionine in the cytosol. methionyl aminopeptidase, encoded by 1598_._333_._peg_._18 or 1598_._333_._peg_._1643.
- H2O + Gly-Met ⇌ Glycine + L-Methionine in the cytosol. aminopeptidase (EC 3.4.13.18), encoded by 1598_._333_._peg_._18 or 1598_._333_._peg_._1643.
- H2O + Gly-Leu ⇌ Glycine + L-Leucine in the cytosol. Gly-Leu aminopeptidase (EC 3.4.11.2), encoded by 1598_._333_._peg_._18 or 1598_._333_._peg_._1643.
- H2O + Glycodeoxycholate ⇌ Glycine + Deoxycholate in the cytosol. Glycodeoxycholate amidohydrolase (EC 3.5.1.24), encoded by 1598_._333_._peg_._381 or 1598_._333_._peg_._954.
- H2O + gly-asn-L ⇌ Glycine + L-Asparagine in the cytosol. methionyl aminopeptidase, encoded by 1598_._333_._peg_._18 or 1598_._333_._peg_._1643.
- H2O + Taurodeoxycholate ⇌ Taurine + Deoxycholate in the cytosol. Taurodeoxycholate amidohydrolase (EC 3.5.1.24), encoded by 1598_._333_._peg_._381 or 1598_._333_._peg_._954.
- ATP + L-Tyrosine + L-Cysteine + 1-deoxy-D-xylulose5-phosphate → H2O + CO2 + PPi + AMP + L-Alanine + 2 H+ + 4-Methyl-5--2-phosphoethyl-thiazole + 4-Hydroxy-benzylalcohol in the cytosol. thiazole phosphate synthesis, encoded by 1598_._333_._peg_._788.
- ATP + Guanidinoethyl methyl phosphate ⇌ ADP + H+ + N'-Phosphoguanidinoethyl methyl phosphate in the cytosol. ATP:guanidinoethyyl-methyl-phosphate phosphotransferase (EC 2.7.3.7), encoded by 1598_._333_._peg_._458.
- Succinylbenzoyl-CoA → CoA + 1-4-Dihydroxy-2-naphthoate in the cytosol. O-Succinylbenzoyl-CoA 1,4-dihydroxy-2-naphthoate-lyase (EC 4.1.3.36), encoded by 1598_._333_._peg_._1841.
- ATP + H+ + ribose-5-phosphate ⇌ ADP + Ribose 1,5-bisphosphate in the cytosol. ATP:D-ribose-5-phosphate 1-phosphotransferase (EC 2.7.1.18), encoded by 1598_._333_._peg_._1248.
- 24 UDP-glucose + Isopentadecanoyllipoteichoic acid (n=24), linked, unsubstituted ⇌ 24 UDP + Isopentadecanoyllipoteichoic acid (n=24), linked, glucose substituted in the cytosol. isopentadecanoyl-lipoteichoic acid synthesis (n=24), linked, glucose substituted (EC 2.4.1.52), encoded by 1598_._333_._peg_._1495.
- CMP-N-acetylneuraminate + GT1a ⇌ CMP + H+ + GQ1 in the cytosol. rxn03463 (EC 2.4.99.8), encoded by 1598_._333_._peg_._1650.
- H2O + LACT ⇌ D-Glucose + Galactose in the cytosol. Lactose galactohydrolase (EC 3.2.1.108, 3.2.1.23), encoded by 1598_._333_._peg_._90 or 1598_._333_._peg_._1298 or 1598_._333_._peg_._89 or 1598_._333_._peg_._1298.
- H2O + Maltopentaose ⇌ D-Glucose + Maltotetraose in the cytosol. Maltodextrin glucosidase (maltopentaose), encoded by 1598_._333_._peg_._1492.
- H2O + Maltohexaose ⇌ D-Glucose + Maltopentaose in the cytosol. Maltodextrin glucosidase (maltohexaose), encoded by 1598_._333_._peg_._1492.
- H2O + Maltotetraose ⇌ D-Glucose + Amylotriose in the cytosol. Maltodextrin glucosidase (maltotetraose), encoded by 1598_._333_._peg_._1492.
- D-Glucose ⇌ D-Fructose in the cytosol. D-glucose aldose-ketose-isomerase (EC 5.3.1.5), encoded by 1598_._333_._peg_._1274 or 1598_._333_._peg_._1284.
- ATP + D-Fructose ⇌ ADP + H+ + D-fructose-6-phosphate in the cytosol. ATP:D-fructose 6-phosphotransferase (EC 2.7.1.1, 2.7.1.4), encoded by 1598_._333_._peg_._1817.
- ITP + D-fructose-6-phosphate ⇌ H+ + IDP + D-fructose-1,6-bisphosphate in the cytosol. ITP:D-fructose-6-phosphate 1-phosphotransferase (EC 2.7.1.11), encoded by 1598_._333_._peg_._2230 or 1598_._333_._peg_._380.
- UTP + D-fructose-6-phosphate ⇌ UDP + H+ + D-fructose-1,6-bisphosphate in the cytosol. UTP:D-fructose-6-phosphate 1-phosphotransferase (EC 2.7.1.11), encoded by 1598_._333_._peg_._2230 or 1598_._333_._peg_._380.
- ADP + D-fructose-6-phosphate ⇌ AMP + 2 H+ + D-fructose-1,6-bisphosphate in the cytosol. ADP:D-fructose-6-phosphate 1-phosphotransferase (EC 2.7.1.146), encoded by 1598_._333_._peg_._1849 or 1598_._333_._peg_._377.
- CTP + D-fructose-6-phosphate ⇌ H+ + CDP + D-fructose-1,6-bisphosphate in the cytosol. CTP:D-fructose-6-phosphate 1-phosphotransferase (EC 2.7.1.11), encoded by 1598_._333_._peg_._2230 or 1598_._333_._peg_._380.